SRR9220057.asm1 (Gibbons-Lab/2021_microbiome_course_data): Sterol Biosynthesis
Organism: an organism or community that the file does not name
4 reactions and 1 gene.
The model file names no subsystems; reactions are grouped by the subsystem or pathway that their identifiers have in BiGG, VMH, KEGG or MetaCyc, so a group may be only a fragment of its pathway.

- CoA + R Mevalonate + 2 NADP+ ⇌ 2 H+ + Hydroxymethylglutaryl CoA + 2 NADPH in the cytosol. Hydroxymethylglutaryl CoA reductase (EC 1.1.1.34), no gene assigned.
- ATP + R Mevalonate → R 5 Phosphomevalonate + ADP + H+ in the cytosol. Mevalonate kinase  atp (EC 2.7.1.36), encoded by k141_2522_126.
- R 5 Phosphomevalonate + ATP → R 5 Diphosphomevalonate + ADP in the cytosol. Phosphomevalonate kinase (EC 2.7.4.2), no gene assigned.
- R 5 Diphosphomevalonate + ATP → ADP + CO2 + Isopentenyl diphosphate + Phosphate in the cytosol. Diphosphomevalonate decarboxylase (EC 4.1.1.33), no gene assigned.